One subsystem of Gut microbiome atlas model msp_1570, a genome-scale metabolic model of Porphyromonas asaccharolytica (metagenomic species pangenome msp_1570): 9 reactions.
The model file names no subsystems; reactions are grouped by the subsystem or pathway that their identifiers have in BiGG, VMH, KEGG or MetaCyc, so a group may be only a fragment of its pathway.

1. Palmitoyl-CoA:oxygen 2-oxidoreductase, EC 1.3.3.6, 1.3.99.3, 1.3.99.13, 1.3.99.-
   FADH2 + (2E)-Hexadecenoyl-CoA → FAD + Palmitoyl-CoA  (cytosol)

2. (S)-3-Hydroxybutanoyl-CoA hydro-lyase, EC 4.2.1.17
   (S)-3-Hydroxybutyryl-CoA ⇌ H2O + Crotonyl-CoA  (cytosol)

3. Butanoyl-CoA:oxygen 2-oxidoreductase, EC 1.3.3.6, 1.3.99.2, 1.3.99.3, 1.3.99.-
   Crotonyl-CoA + FADH2 → FAD + Butyryl-CoA  (cytosol)

4. Octanoyl-CoA:oxygen 2-oxidoreductase, EC 1.3.3.6, 1.3.99.3, 1.3.99.13, 1.3.99.-
   FADH2 + (2E)-Octenoyl-CoA → FAD + Octanoyl-CoA  (cytosol)

5. Lauroyl-CoA:(acceptor) 2,3-oxidoreductase, EC 1.3.3.6, 1.3.99.3, 1.3.99.13, 1.3.99.-
   FADH2 + (2E)-Dodecenoyl-CoA → FAD + Lauroyl-CoA  (cytosol)

6. Tetradecanoyl-CoA:(acceptor) 2,3-oxidoreductase, EC 1.3.3.6, 1.3.99.3, 1.3.99.13, 1.3.99.-
   FADH2 + (2E)-Tetradecenoyl-CoA → FAD + Myristoyl-CoA  (cytosol)

7. Hexanoyl-CoA:(acceptor) 2,3-oxidoreductase, EC 1.3.3.6, 1.3.99.2, 1.3.99.3, 1.3.99.13, 1.3.99.-
   FADH2 + (2E)-Hexenoyl-CoA → FAD + Hexanoyl-CoA  (cytosol)

8. Decanoyl-CoA:(acceptor) 2,3-oxidoreductase, EC 1.3.3.6, 1.3.99.3, 1.3.99.13, 1.3.99.-
   FADH2 + (2E)-Decenoyl-CoA → FAD + Decanoyl-CoA  (cytosol)

9. primary_alcohol:NAD+ oxidoreductase, EC 1.1.1.1, 1.1.1.71
   NADH + H+ + RCHO → NAD + 1-Alcohol  (cytosol)

Subsystem: Fatty Acid Degradation